Organism: Saccharomyces cerevisiae S288C
Source: YMDB

## Proteins
Probable 1-acyl-sn-glycerol-3-phosphate acyltransferase (SLC1, YDL052C, P33333); Glycerol-3-phosphate O-acyltransferase 1 (GPT1, YBL011W, P32784); Glycerol-3-phosphate O-acyltransferase 2 (GPT2, YKR067W, P36148); Lysophospholipid acyltransferase (ALE1, YOR175C, Q08548); CDP-diacylglycerol--glycerol-3-phosphate 3-phosphatidyltransferase (PGS1, YCL004W, P25578); Phosphatidate cytidylyltransferase (CDS1, YBR029C, P38221); Cardiolipin synthase (CRD1, YDL142C, Q07560); Lipase 5 (TGL5, YOR081C, Q12043); Lipase 4 (TGL4, YKR089C, P36165); Phosphatidylglycerophosphatase GEP4, mitochondrial (GEP4, YHR100C, P38812); Taz1p (N1NWI7); Cld1p (N1P9W4); Mitochondrial distribution and morphology protein 35 (MDM35, YKL053C-A, O60200); Mitochondrial distribution and morphology protein 10 (MDM10, YAL010C, P18409); Maintenance of mitochondrial morphology protein 1 (MMM1, YLL006W, P41800); Mitochondrial distribution and morphology protein 34 (MDM34, YGL219C, P53083); Phosphatidate cytidylyltransferase, mitochondrial (TAM41, YGR046W, P53230); Protein UPS1, mitochondrial (UPS1, YLR193C, Q05776); Lysophosphatidic acid:oleoyl-CoA acyltransferase 1 (LOA1, YPR139C, Q06508); Mitochondrial distribution and morphology protein 12 (MDM12, YOL009C, Q92328)

## Metabolites
Coenzyme A; Glycerol 3-phosphate; Pyrophosphate; LPA(16:0/0:0); Cytidine triphosphate; Palmityl-CoA; Dihydroxyacetone phosphate; Cytidine monophosphate; NADPH; NADP; hexadec-2-enoyl-CoA; palmitoyl-CoA; hydron; water; phosphate; PA(16:0/16:1(9Z)); CL(15:0/15:1(11Z)/15:1(11Z)/25:1(9Z)); 1-MLCL(0:0/16:0/16:0/16:0); 2-MLCL(16:0/16:0/16:0/0:0); CDP-DG(15:0/15:1(11Z)); CDP-DG(15:1(11Z)/25:1(9Z)); PA(15:0/15:1(11Z)); PGP(15:0/15:1(11Z)); PG(15:0/15:1(11Z)); Glycerone phosphate

## Reactions of these enzymes among the pathway's metabolites
1. PA(15:0/15:1(11Z)) + Hydrogen Ion + Cytidine triphosphate => Pyrophosphate + CDP-DG(15:0/15:1(11Z)); enzyme: Phosphatidate cytidylyltransferase (CDS1), Phosphatidate cytidylyltransferase, mitochondrial (TAM41)
2. CDP-DG(15:0/15:1(11Z)) + Glycerol 3-phosphate => PGP(15:0/15:1(11Z)) + Hydrogen Ion + Cytidine monophosphate; enzyme: CDP-diacylglycerol--glycerol-3-phosphate 3-phosphatidyltransferase (PGS1)
3. PGP(15:0/15:1(11Z)) + Water => Phosphate + PG(15:0/15:1(11Z)); enzyme: Phosphatidylglycerophosphatase GEP4, mitochondrial (GEP4)
4. PG(15:0/15:1(11Z)) + CDP-DG(15:1(11Z)/25:1(9Z)) => Cytidine monophosphate + Hydrogen Ion + CL(15:0/15:1(11Z)/15:1(11Z)/25:1(9Z)); enzyme: Cardiolipin synthase (CRD1)
5. CL(15:0/15:1(11Z)/15:1(11Z)/25:1(9Z)) => 1-MLCL(0:0/16:0/16:0/16:0); enzyme: Cld1p (N1P9W4)
6. 2-MLCL(16:0/16:0/16:0/0:0) => CL(15:0/15:1(11Z)/15:1(11Z)/25:1(9Z)); enzyme: Taz1p (N1NWI7)

Pathway: Cardiolipin Biosynthesis CL(15:0/15:1(11Z)/15:1(11Z)/25:1(9Z)) (PW011497)